One subsystem of AGORA2 Bacillus thuringiensis serovar pulsiensis BGSC 4CC1, a genome-scale metabolic model of Bacillus thuringiensis serovar pulsiensis BGSC 4CC1, version 2.01: 14 reactions and 11 genes.

1. 1-deoxy-D-xylulose 5-phosphate synthase, EC 4.1.3.37
   Glyceraldehyde 3-phosphate + H+ + Pyruvate -> CO2 + 1-deoxy-D-xylulose 5-phosphate  (cytosol)
   Genes: 527028.3.5302.peg

2. 1-deoxy-D-xylulose reductoisomerase, reversible, EC 1.1.1.267
   1-deoxy-D-xylulose 5-phosphate + H+ + NADPH <-> 2-C-methyl-D-erythritol 4-phosphate + NADP+  (cytosol)
   Genes: BTHUR0012_RS30450 or BTHUR0012_RS19500 or BTHUR0012_RS15795

3. 2-C-methyl-D-erythritol 4-phosphate cytidylyltransferase, EC 2.7.7.60
   2-C-methyl-D-erythritol 4-phosphate + CTP + H+ -> 4-(cytidine 5-diphospho)-2-C-methyl-D-erythritol + Diphosphate  (cytosol)
   Genes: BTHUR0012_RS00395

4. 4-(cytidine 5-diphospho)-2-C-methyl-D-erythritol kinase, EC 2.7.1.148
   4-(cytidine 5-diphospho)-2-C-methyl-D-erythritol + ATP -> 2-phospho-4-(cytidine 5-diphospho)-2-C-methyl-D-erythritol + ADP + H+  (cytosol)
   Genes: BTHUR0012_RS00270

5. 2-C-methyl-D-erythritol 2,4-cyclodiphosphate synthase, EC 4.6.1.12
   2-phospho-4-(cytidine 5-diphospho)-2-C-methyl-D-erythritol -> 2-C-methyl-D-erythritol 2,4-cyclodiphosphate + CMP  (cytosol)
   Genes: BTHUR0012_RS00400

6. 2C-methyl-D-erythritol 2,4 cyclodiphosphate dehydratase, EC 1.17.7.1
   2-C-methyl-D-erythritol 2,4-cyclodiphosphate + NADH -> 1-hydroxy-2-methyl-2-(E)-butenyl 4-diphosphate + H2O + NAD+  (cytosol)
   Genes: BTHUR0012_RS21065

7. 1-hydroxy-2-methyl-2-(E)-butenyl 4-diphosphate reductase (dmpp), EC 1.17.1.2
   1-hydroxy-2-methyl-2-(E)-butenyl 4-diphosphate + H+ + NADH -> Dimethylallyl diphosphate + H2O + NAD+  (cytosol)
   Genes: BTHUR0012_RS21020

8. 4-hydroxy-3-methylbut-2-enyl diphosphate reductase (NADP), reversible, EC 1.17.1.2
   1-hydroxy-2-methyl-2-(E)-butenyl 4-diphosphate + H+ + NADPH <-> Dimethylallyl diphosphate + H2O + NADP+  (cytosol)
   Genes: BTHUR0012_RS21020

9. 1-hydroxy-2-methyl-2-(E)-butenyl 4-diphosphate reductase (ipdp), EC 1.17.1.2
   1-hydroxy-2-methyl-2-(E)-butenyl 4-diphosphate + H+ + NADH -> H2O + Isopentenyl diphosphate + NAD+  (cytosol)
   Genes: BTHUR0012_RS21020

10. geranylgeranyltranstransferase, EC 2.5.1.81
   2-trans,6-trans,10-trans-geranylgeranyl diphosphate(3-) + Isopentenyl diphosphate -> all-trans-Pentaprenyl diphosphate + Diphosphate  (cytosol)
   Genes: BTHUR0012_RS07465 or BTHUR0012_RS07455

11. trans-pentaprenyltranstransferase, EC 2.5.1.90
   Isopentenyl diphosphate + all-trans-Pentaprenyl diphosphate -> all-trans-Hexaprenyl diphosphate + Diphosphate  (cytosol)
   Genes: BTHUR0012_RS07465 or BTHUR0012_RS07455

12. trans-hexaprenyltranstransferase, EC 2.5.1.30
   all-trans-Hexaprenyl diphosphate + Isopentenyl diphosphate -> all-trans-Heptaprenyl diphosphate + Diphosphate  (cytosol)
   Genes: BTHUR0012_RS07455 and BTHUR0012_RS07465

13. all-trans-Heptaprenyltransferase, EC 2.5.1.90
   all-trans-Heptaprenyl diphosphate + Isopentenyl diphosphate -> all-trans-Octaprenyl diphosphate + Diphosphate  (cytosol)

14. isopentenyl-diphosphateNAD(P)+ oxidoreductase, EC 1.17.1.2
   1-hydroxy-2-methyl-2-(E)-butenyl 4-diphosphate + H+ + NADPH -> H2O + Isopentenyl diphosphate + NADP+  (cytosol)
   Genes: BTHUR0012_RS21020

Subsystem: Terpenoid backbone biosynthesis